A KEGG organism pathway
Organism: Rossellomorea sp. y25 (Prokaryotes > Bacteria > Bacilli > Rossellomorea)
The steps and any description are KEGG's general ones. This genome's genes are matched to them by orthology.

## Reaction sequence 1
(1) Pyruvate => (S)-2-Acetolactate. (S)-2-Acetolactate + CO2 <=> 2 Pyruvate (R00226, EC 2.2.1.6). Catalysed by acetolactate synthase I/II/III large subunit: ilvB (V2W31_02420); acetolactate synthase I/III small subunit: ilvN (V2W31_02425).
(2) (S)-2-Acetolactate <=> 3-Hydroxy-3-methyl-2-oxobutanoic acid (R05071, EC 1.1.1.86). Catalysed by ketol-acid reductoisomerase: ilvC (V2W31_02430).
(3) 3-Hydroxy-3-methyl-2-oxobutanoic acid => (R)-2,3-Dihydroxy-3-methylbutanoate. (R)-2,3-Dihydroxy-3-methylbutanoate + NADP+ <=> 3-Hydroxy-3-methyl-2-oxobutanoic acid + NADPH + H+ (R04440, EC 1.1.1.86). Catalysed by ketol-acid reductoisomerase: ilvC.
Alternative to steps 2-3: (S)-2-Acetolactate => (R)-2,3-Dihydroxy-3-methylbutanoate. (R)-2,3-Dihydroxy-3-methylbutanoate + NADP+ <=> (S)-2-Acetolactate + NADPH + H+ (R04439, EC 1.1.1.86). Catalysed by ketol-acid reductoisomerase: ilvC.
(4) (R)-2,3-Dihydroxy-3-methylbutanoate => 3-Methyl-2-oxobutanoic acid. (R)-2,3-Dihydroxy-3-methylbutanoate <=> 3-Methyl-2-oxobutanoic acid + H2O (R04441, EC 4.2.1.9). Catalysed by dihydroxy-acid dehydratase: ilvD (V2W31_02415).
(5) 3-Methyl-2-oxobutanoic acid <=> L-Valine. L-Valine + 2-Oxoglutarate <=> 3-Methyl-2-oxobutanoic acid + L-Glutamate (R01214, EC 2.6.1.42). Catalysed by branched-chain amino acid aminotransferase: ilvE (V2W31_02410).
(6) New starting compound: 2-Oxobutanoate => (S)-2-Aceto-2-hydroxybutanoate. Pyruvate + 2-Oxobutanoate <=> (S)-2-Aceto-2-hydroxybutanoate + CO2 (R08648, EC 2.2.1.6). Catalysed by acetolactate synthase I/II/III large subunit: ilvB; acetolactate synthase I/III small subunit: ilvN.
(7) (S)-2-Aceto-2-hydroxybutanoate <=> (R)-3-Hydroxy-3-methyl-2-oxopentanoate (R05069, EC 1.1.1.86). Catalysed by ketol-acid reductoisomerase: ilvC.
(8) (R)-3-Hydroxy-3-methyl-2-oxopentanoate => (R)-2,3-Dihydroxy-3-methylpentanoate. (R)-2,3-Dihydroxy-3-methylpentanoate + NADP+ <=> (R)-3-Hydroxy-3-methyl-2-oxopentanoate + NADPH + H+ (R05068, EC 1.1.1.86). Catalysed by ketol-acid reductoisomerase: ilvC.
(9) (R)-2,3-Dihydroxy-3-methylpentanoate => (S)-3-Methyl-2-oxopentanoic acid. (R)-2,3-Dihydroxy-3-methylpentanoate <=> (S)-3-Methyl-2-oxopentanoic acid + H2O (R05070, EC 4.2.1.9). Catalysed by dihydroxy-acid dehydratase: ilvD.
(10) (S)-3-Methyl-2-oxopentanoic acid <=> L-Isoleucine. L-Isoleucine + 2-Oxoglutarate <=> (S)-3-Methyl-2-oxopentanoic acid + L-Glutamate (R02199, EC 2.6.1.42). Catalysed by branched-chain amino acid aminotransferase: ilvE.

## Reaction sequence 2
(1) L-Aspartate => 4-Phospho-L-aspartate. ATP + L-Aspartate <=> ADP + 4-Phospho-L-aspartate (R00480, EC 2.7.2.4). Catalysed by aspartate kinase: dapG (V2W31_10190), V2W31_16660, V2W31_19690.
(2) 4-Phospho-L-aspartate => L-Aspartate 4-semialdehyde. L-Aspartate 4-semialdehyde + Orthophosphate + NADP+ <=> 4-Phospho-L-aspartate + NADPH + H+ (R02291, EC 1.2.1.11). Catalysed by aspartate-semialdehyde dehydrogenase: asd (V2W31_10185).
(3) L-Aspartate 4-semialdehyde => (2S,4S)-4-Hydroxy-2,3,4,5-tetrahydrodipicolinate. L-Aspartate 4-semialdehyde + Pyruvate <=> (2S,4S)-4-Hydroxy-2,3,4,5-tetrahydrodipicolinate + H2O (R10147, EC 4.3.3.7). Catalysed by 4-hydroxy-tetrahydrodipicolinate synthase: dapA (V2W31_10195).
(4) (2S,4S)-4-Hydroxy-2,3,4,5-tetrahydrodipicolinate => 2,3,4,5-Tetrahydrodipicolinate. 2,3,4,5-Tetrahydrodipicolinate + NAD+ + H2O <=> (2S,4S)-4-Hydroxy-2,3,4,5-tetrahydrodipicolinate + NADH + H+ (R04198, EC 1.17.1.8). Catalysed by 4-hydroxy-tetrahydrodipicolinate reductase: dapB (V2W31_14025). Alternatively: 2,3,4,5-Tetrahydrodipicolinate + NADP+ + H2O <=> (2S,4S)-4-Hydroxy-2,3,4,5-tetrahydrodipicolinate + NADPH + H+ (R04199, EC 1.17.1.8). Catalysed by 4-hydroxy-tetrahydrodipicolinate reductase: dapB.
(5) 2,3,4,5-Tetrahydrodipicolinate => N-Acetyl-L-2-amino-6-oxopimelate. 2,3,4,5-Tetrahydrodipicolinate + Acetyl-CoA + H2O <=> N-Acetyl-L-2-amino-6-oxopimelate + CoA (R04364, EC 2.3.1.89). Catalysed by tetrahydrodipicolinate N-acetyltransferase: dapD (V2W31_08970).
(6) N-Acetyl-L-2-amino-6-oxopimelate => N6-Acetyl-LL-2,6-diaminoheptanedioate. N6-Acetyl-LL-2,6-diaminoheptanedioate + 2-Oxoglutarate <=> N-Acetyl-L-2-amino-6-oxopimelate + L-Glutamate (R04467, EC 2.6.1.-). Catalysed by aminotransferase: V2W31_08860.
(7) N6-Acetyl-LL-2,6-diaminoheptanedioate => LL-2,6-Diaminoheptanedioate. N6-Acetyl-LL-2,6-diaminoheptanedioate + H2O <=> Acetate + LL-2,6-Diaminoheptanedioate (R02733, EC 3.5.1.47). Catalysed by N-acetyldiaminopimelate deacetylase: V2W31_08975.
(8) LL-2,6-Diaminoheptanedioate <=> meso-2,6-Diaminoheptanedioate (R02735, EC 5.1.1.7). Catalysed by diaminopimelate epimerase: dapF (V2W31_13260).
(9) meso-2,6-Diaminoheptanedioate => L-Lysine. meso-2,6-Diaminoheptanedioate <=> L-Lysine + CO2 (R00451, EC 4.1.1.20). Catalysed by diaminopimelate decarboxylase: lysA (V2W31_05610), lysA (V2W31_14445).

## Reaction sequence 3 (genes listed for only part of it)
(1) L-Aspartate => 4-Phospho-L-aspartate. Reaction R00480 (dapG, V2W31_16660, V2W31_19690), as in step 1 of reaction sequence 2.
(2) 4-Phospho-L-aspartate => L-Aspartate 4-semialdehyde. Reaction R02291 (asd), as in step 2 of reaction sequence 2.
(3) L-Aspartate 4-semialdehyde => L-Homoserine. L-Homoserine + NAD+ <=> L-Aspartate 4-semialdehyde + NADH + H+ (R01773, EC 1.1.1.3). Catalysed by homoserine dehydrogenase: V2W31_02460, V2W31_19695. Alternatively: L-Homoserine + NADP+ <=> L-Aspartate 4-semialdehyde + NADPH + H+ (R01775, EC 1.1.1.3). Catalysed by homoserine dehydrogenase: V2W31_02460, V2W31_19695.
(4) L-Homoserine => O-Succinyl-L-homoserine. Succinyl-CoA + L-Homoserine <=> CoA + O-Succinyl-L-homoserine (R01777, EC 2.3.1.46). Catalysed by homoserine O-acetyltransferase/O-succinyltransferase: V2W31_20210.
(5) O-Succinyl-L-homoserine => L-Cystathionine. O-Succinyl-L-homoserine + L-Cysteine <=> L-Cystathionine + Succinate (R03260, EC 2.5.1.48). Catalysed by cystathionine gamma-synthase: V2W31_10675.
(6) From the product of step 3: L-Homoserine => O-Phospho-L-homoserine. ATP + L-Homoserine <=> ADP + O-Phospho-L-homoserine (R01771, EC 2.7.1.39). Catalysed by homoserine kinase: thrB (V2W31_02470).
(7) O-Phospho-L-homoserine => L-Cystathionine. Reaction R13363. No gene is listed for this step.
(8) L-Cystathionine => L-Homocysteine. L-Cystathionine + H2O <=> L-Homocysteine + Ammonia + Pyruvate (R01286, EC 4.4.1.13). Catalysed by cysteine-S-conjugate beta-lyase: metC (V2W31_10680); cysteine-S-conjugate beta-lyase: V2W31_18950, V2W31_22510.
(9) L-Homocysteine => L-Methionine. 5-Methyltetrahydrofolate + L-Homocysteine <=> Tetrahydrofolate + L-Methionine (R00946, EC 2.1.1.13). Catalysed by 5-methyltetrahydrofolate--homocysteine methyltransferase: metH (V2W31_10690); methionine synthase / methylenetetrahydrofolate reductase (NADH): V2W31_10685. Alternatively: 5-Methyltetrahydropteroyltri-L-glutamate + L-Homocysteine <=> Tetrahydropteroyltri-L-glutamate + L-Methionine (R04405, EC 2.1.1.14). Catalysed by 5-methyltetrahydropteroyltriglutamate--homocysteine methyltransferase: metE (V2W31_18410).

## Reaction sequence 4
(1) 5-Phospho-alpha-D-ribose 1-diphosphate => 1-(5-Phospho-D-ribosyl)-ATP. 1-(5-Phospho-D-ribosyl)-ATP + Diphosphate <=> ATP + 5-Phospho-alpha-D-ribose 1-diphosphate (R01071, EC 2.4.2.17). Catalysed by ATP phosphoribosyltransferase: hisG (V2W31_20045); ATP phosphoribosyltransferase regulatory subunit: V2W31_20050.
(2) 1-(5-Phospho-D-ribosyl)-ATP => Phosphoribosyl-AMP. 1-(5-Phospho-D-ribosyl)-ATP + H2O <=> Phosphoribosyl-AMP + Diphosphate (R04035, EC 3.6.1.31). Catalysed by phosphoribosyl-AMP cyclohydrolase / phosphoribosyl-ATP pyrophosphohydrolase: hisIE (V2W31_20015).
(3) Phosphoribosyl-AMP => 5-(5-Phospho-D-ribosylaminoformimino)-1-(5-phosphoribosyl)-imidazole-4-carboxamide. Phosphoribosyl-AMP + H2O <=> 5-(5-Phospho-D-ribosylaminoformimino)-1-(5-phosphoribosyl)-imidazole-4-carboxamide (R04037, EC 3.5.4.19). Catalysed by phosphoribosyl-AMP cyclohydrolase / phosphoribosyl-ATP pyrophosphohydrolase: hisIE.
(4) 5-(5-Phospho-D-ribosylaminoformimino)-1-(5-phosphoribosyl)-imidazole-4-carboxamide <=> N-(5'-Phospho-D-1'-ribulosylformimino)-5-amino-1-(5''-phospho-D-ribosyl)-4-imidazolecarboxamide (R04640, EC 5.3.1.16). Catalysed by phosphoribosylformimino-5-aminoimidazole carboxamide ribotide isomerase: hisA (V2W31_20025).
(5) N-(5'-Phospho-D-1'-ribulosylformimino)-5-amino-1-(5''-phospho-D-ribosyl)-4-imidazolecarboxamide => D-erythro-1-(Imidazol-4-yl)glycerol 3-phosphate. N-(5'-Phospho-D-1'-ribulosylformimino)-5-amino-1-(5''-phospho-D-ribosyl)-4-imidazolecarboxamide + L-Glutamine <=> D-erythro-1-(Imidazol-4-yl)glycerol 3-phosphate + 1-(5'-Phosphoribosyl)-5-amino-4-imidazolecarboxamide + L-Glutamate (R04558, EC 4.3.2.10). Catalysed by imidazole glycerol-phosphate synthase subunit HisF: hisF (V2W31_20020); imidazole glycerol-phosphate synthase subunit HisH: hisH (V2W31_20030).
(6) D-erythro-1-(Imidazol-4-yl)glycerol 3-phosphate => 3-(Imidazol-4-yl)-2-oxopropyl phosphate. D-erythro-1-(Imidazol-4-yl)glycerol 3-phosphate <=> 3-(Imidazol-4-yl)-2-oxopropyl phosphate + H2O (R03457, EC 4.2.1.19). Catalysed by imidazoleglycerol-phosphate dehydratase: hisB (V2W31_20035).
(7) 3-(Imidazol-4-yl)-2-oxopropyl phosphate => L-Histidinol phosphate. L-Histidinol phosphate + 2-Oxoglutarate <=> 3-(Imidazol-4-yl)-2-oxopropyl phosphate + L-Glutamate (R03243, EC 2.6.1.9). Catalysed by histidinol-phosphate aminotransferase: hisC (V2W31_02390), hisC (V2W31_14100).
(8) L-Histidinol phosphate => L-Histidinol. L-Histidinol phosphate + H2O <=> L-Histidinol + Orthophosphate (R03013, EC 3.1.3.15). Catalysed by histidinol-phosphatase (PHP family): hisJ (V2W31_18010).
(9) L-Histidinol => L-Histidinal. L-Histidinol + NAD+ <=> L-Histidinal + NADH + H+ (R03012, EC 1.1.1.23). Catalysed by histidinol dehydrogenase: hisD (V2W31_20040).
(10) L-Histidinal => L-Histidine. L-Histidinal + H2O + NAD+ <=> L-Histidine + NADH + H+ (R01163, EC 1.1.1.23). Catalysed by histidinol dehydrogenase: hisD.

## Reaction sequence 5
(1) Phosphoenolpyruvate + D-Erythrose 4-phosphate => 2-Dehydro-3-deoxy-D-arabino-heptonate 7-phosphate. Phosphoenolpyruvate + D-Erythrose 4-phosphate + H2O <=> 2-Dehydro-3-deoxy-D-arabino-heptonate 7-phosphate + Orthophosphate (R01826, EC 2.5.1.54). Catalysed by 3-deoxy-7-phosphoheptulonate synthase / chorismate mutase: V2W31_18095.
(2) 2-Dehydro-3-deoxy-D-arabino-heptonate 7-phosphate => 3-Dehydroquinate. 2-Dehydro-3-deoxy-D-arabino-heptonate 7-phosphate <=> 3-Dehydroquinate + Orthophosphate (R03083, EC 4.2.3.4). Catalysed by 3-dehydroquinate synthase: aroB (V2W31_14110).
(3) 3-Dehydroquinate => 3-Dehydroshikimate. 3-Dehydroquinate <=> 3-Dehydroshikimate + H2O (R03084, EC 4.2.1.10). Catalysed by 3-dehydroquinate dehydratase II: aroQ (V2W31_14960).
(4) 3-Dehydroshikimate => Shikimate. Shikimate + NADP+ <=> 3-Dehydroshikimate + NADPH + H+ (R02413, EC 1.1.1.25). Catalysed by shikimate dehydrogenase: aroE (V2W31_15680).
(5) Shikimate => Shikimate 3-phosphate. ATP + Shikimate <=> ADP + Shikimate 3-phosphate (R02412, EC 2.7.1.71). Catalysed by shikimate kinase: V2W31_15030.
(6) Shikimate 3-phosphate => 5-O-(1-Carboxyvinyl)-3-phosphoshikimate. Phosphoenolpyruvate + Shikimate 3-phosphate <=> Orthophosphate + 5-O-(1-Carboxyvinyl)-3-phosphoshikimate (R03460, EC 2.5.1.19). Catalysed by 3-phosphoshikimate 1-carboxyvinyltransferase: aroA (V2W31_14090).
(7) 5-O-(1-Carboxyvinyl)-3-phosphoshikimate => Chorismate. 5-O-(1-Carboxyvinyl)-3-phosphoshikimate <=> Chorismate + Orthophosphate (R01714, EC 4.2.3.5). Catalysed by chorismate synthase: aroC (V2W31_14115).

## Reaction sequence 6
(1) Glycerone phosphate <=> D-Glyceraldehyde 3-phosphate. D-Glyceraldehyde 3-phosphate <=> Glycerone phosphate (R01015, EC 5.3.1.1). Catalysed by triosephosphate isomerase (TIM): tpiA (V2W31_19895).
(2) D-Glyceraldehyde 3-phosphate <=> 3-Phospho-D-glyceroyl phosphate. D-Glyceraldehyde 3-phosphate + Orthophosphate + NAD+ <=> 3-Phospho-D-glyceroyl phosphate + NADH + H+ (R01061, EC 1.2.1.12, 1.2.1.59). Catalysed by glyceraldehyde 3-phosphate dehydrogenase (phosphorylating): gap (V2W31_19905); glyceraldehyde-3-phosphate dehydrogenase (NAD(P)+) (phosphorylating): V2W31_16870. Alternatively: D-Glyceraldehyde 3-phosphate + Orthophosphate + NADP+ <=> 3-Phospho-D-glyceroyl phosphate + NADPH + H+ (R01063, EC 1.2.1.59). Catalysed by glyceraldehyde-3-phosphate dehydrogenase (NAD(P)+) (phosphorylating): V2W31_16870.
(3) 3-Phospho-D-glyceroyl phosphate <=> 3-Phospho-D-glycerate. ATP + 3-Phospho-D-glycerate <=> ADP + 3-Phospho-D-glyceroyl phosphate (R01512, EC 2.7.2.3). Catalysed by phosphoglycerate kinase: V2W31_19900.
(4) 3-Phospho-D-glycerate <=> 2-Phospho-D-glycerate. 2-Phospho-D-glycerate <=> 3-Phospho-D-glycerate (R01518, EC 5.4.2.11, 5.4.2.12). Catalysed by 2,3-bisphosphoglycerate-dependent phosphoglycerate mutase: V2W31_04910, V2W31_07015, V2W31_14660; 2,3-bisphosphoglycerate-independent phosphoglycerate mutase: gpmI (V2W31_19890).
(5) 2-Phospho-D-glycerate <=> Phosphoenolpyruvate. 2-Phospho-D-glycerate <=> Phosphoenolpyruvate + H2O (R00658, EC 4.2.1.11). Catalysed by enolase 1/2/3: eno (V2W31_19885).
(6) Phosphoenolpyruvate => Pyruvate. ATP + Pyruvate <=> ADP + Phosphoenolpyruvate (R00200, EC 2.7.1.40). Catalysed by pyruvate kinase: pyk (V2W31_16955).

## Reaction sequence 7
(1) Chorismate => Anthranilate. Chorismate + Ammonia <=> Anthranilate + Pyruvate + H2O (R00985, EC 4.1.3.27). Catalysed by anthranilate synthase component I: trpE (V2W31_13215); anthranilate synthase component II: V2W31_13210. Alternatively: Chorismate + L-Glutamine <=> Anthranilate + Pyruvate + L-Glutamate (R00986, EC 4.1.3.27). Catalysed by anthranilate synthase component I: trpE; anthranilate synthase component II: V2W31_13210.
(2) Anthranilate => N-(5-Phospho-D-ribosyl)anthranilate. N-(5-Phospho-D-ribosyl)anthranilate + Diphosphate <=> Anthranilate + 5-Phospho-alpha-D-ribose 1-diphosphate (R01073, EC 2.4.2.18). Catalysed by anthranilate phosphoribosyltransferase: trpD (V2W31_13205).
(3) N-(5-Phospho-D-ribosyl)anthranilate <=> 1-(2-Carboxyphenylamino)-1-deoxy-D-ribulose 5-phosphate (R03509, EC 5.3.1.24). Catalysed by phosphoribosylanthranilate isomerase: V2W31_13195.
(4) 1-(2-Carboxyphenylamino)-1-deoxy-D-ribulose 5-phosphate => Indoleglycerol phosphate. 1-(2-Carboxyphenylamino)-1-deoxy-D-ribulose 5-phosphate <=> Indoleglycerol phosphate + CO2 + H2O (R03508, EC 4.1.1.48). Catalysed by indole-3-glycerol phosphate synthase: trpC (V2W31_13200).
(5) Indoleglycerol phosphate => L-Tryptophan. L-Serine + Indoleglycerol phosphate <=> L-Tryptophan + D-Glyceraldehyde 3-phosphate + H2O (R02722, EC 4.2.1.20). Catalysed by tryptophan synthase alpha chain: trpA (V2W31_13185); tryptophan synthase beta chain: trpB (V2W31_13190).

## Reaction sequence 8
(1) L-Glutamate => N-Acetyl-L-glutamate. Acetyl-CoA + L-Glutamate <=> CoA + N-Acetyl-L-glutamate (R00259, EC 2.3.1.1). Catalysed by glutamate N-acetyltransferase / amino-acid N-acetyltransferase: argJ (V2W31_01845).
(2) N-Acetyl-L-glutamate => N-Acetyl-L-glutamate 5-phosphate. ATP + N-Acetyl-L-glutamate <=> ADP + N-Acetyl-L-glutamate 5-phosphate (R02649, EC 2.7.2.8). Catalysed by acetylglutamate kinase: argB (V2W31_01850).
(3) N-Acetyl-L-glutamate 5-phosphate => N-Acetyl-L-glutamate 5-semialdehyde. N-Acetyl-L-glutamate 5-semialdehyde + Orthophosphate + NADP+ <=> N-Acetyl-L-glutamate 5-phosphate + NADPH + H+ (R03443, EC 1.2.1.38). Catalysed by N-acetyl-gamma-glutamyl-phosphate reductase: argC (V2W31_01840).
(4) N-Acetyl-L-glutamate 5-semialdehyde => N-Acetylornithine. N-Acetylornithine + 2-Oxoglutarate <=> N-Acetyl-L-glutamate 5-semialdehyde + L-Glutamate (R02283, EC 2.6.1.11). Catalysed by acetylornithine/N-succinyldiaminopimelate aminotransferase: V2W31_01855.
(5) N-Acetylornithine => L-Ornithine. N-Acetylornithine + H2O <=> Acetate + L-Ornithine (R00669, EC 3.5.1.16). Catalysed by acetylornithine deacetylase: V2W31_13550. Alternatively: N-Acetylornithine + L-Glutamate <=> L-Ornithine + N-Acetyl-L-glutamate (R02282, EC 2.3.1.35). Catalysed by glutamate N-acetyltransferase / amino-acid N-acetyltransferase: argJ.

## Reaction sequence 9
(1) L-Methionine => S-Adenosyl-L-methionine. Orthophosphate + Diphosphate + S-Adenosyl-L-methionine <=> ATP + L-Methionine + H2O (R00177, EC 2.5.1.6). Catalysed by S-adenosylmethionine synthetase: metK (V2W31_18385).
(2) S-Adenosyl-L-methionine <=> S-Adenosyl-L-homocysteine (R10404, EC 2.1.1.-). Catalysed by putative AdoMet-dependent methyltransferase: V2W31_15750.
(3) S-Adenosyl-L-homocysteine => S-Ribosyl-L-homocysteine. S-Adenosyl-L-homocysteine + H2O <=> S-Ribosyl-L-homocysteine + Adenine (R00194, EC 3.2.2.9). Catalysed by adenosylhomocysteine nucleosidase: V2W31_05695, V2W31_10655, mtnN (V2W31_15745), V2W31_17680.
(4) S-Ribosyl-L-homocysteine => L-Homocysteine. S-Ribosyl-L-homocysteine <=> (S)-4,5-Dihydroxypentane-2,3-dione + L-Homocysteine (R01291, EC 4.4.1.21). Catalysed by S-ribosylhomocysteine lyase: V2W31_18500.
(5) L-Homocysteine => L-Cystathionine. O-Acetyl-L-serine + L-Homocysteine <=> L-Cystathionine + Acetate (R10305, EC 2.5.1.134). Catalysed by cystathionine beta-synthase (O-acetyl-L-serine): V2W31_15740.
(6) L-Cystathionine => L-Cysteine. L-Cystathionine + H2O <=> L-Cysteine + Ammonia + 2-Oxobutanoate (R01001, EC 4.4.1.1). Catalysed by cystathionine gamma-lyase / homocysteine desulfhydrase: V2W31_15735.

## Reaction sequence 10
(1) D-Fructose 6-phosphate + D-Glyceraldehyde 3-phosphate <=> D-Erythrose 4-phosphate + D-Xylulose 5-phosphate (R01067, EC 2.2.1.1). Catalysed by transketolase: tkt (V2W31_10510).
(2) D-Erythrose 4-phosphate + D-Fructose 6-phosphate <=> Sedoheptulose 7-phosphate + D-Glyceraldehyde 3-phosphate. Sedoheptulose 7-phosphate + D-Glyceraldehyde 3-phosphate <=> D-Erythrose 4-phosphate + D-Fructose 6-phosphate (R08575, EC 2.2.1.2). Catalysed by transaldolase: fsa (V2W31_22175).
(3) Sedoheptulose 7-phosphate + D-Glyceraldehyde 3-phosphate <=> D-Ribose 5-phosphate + D-Xylulose 5-phosphate (R01641, EC 2.2.1.1). Catalysed by transketolase: tkt.
(4) D-Xylulose 5-phosphate <=> D-Ribulose 5-phosphate. D-Ribulose 5-phosphate <=> D-Xylulose 5-phosphate (R01529, EC 5.1.3.1). Catalysed by ribulose-phosphate 3-epimerase: rpe (V2W31_09695).
(5) D-Ribulose 5-phosphate <=> D-Ribose 5-phosphate. D-Ribose 5-phosphate <=> D-Ribulose 5-phosphate (R01056, EC 5.3.1.6). Catalysed by ribose 5-phosphate isomerase B: rpiB (V2W31_22095).

## Reaction sequence 11
(1) D-Ribulose 5-phosphate + Formaldehyde <=> D-arabino-Hex-3-ulose 6-phosphate (R05338, EC 4.1.2.43). Catalysed by 3-hexulose-6-phosphate synthase: hxlA (V2W31_17515).
(2) D-arabino-Hex-3-ulose 6-phosphate <=> D-Fructose 6-phosphate (R05339, EC 5.3.1.27). Catalysed by 6-phospho-3-hexuloisomerase: hxlB (V2W31_17520).
(3) D-Fructose 6-phosphate <=> D-Fructose 1,6-bisphosphate. ATP + D-Fructose 6-phosphate <=> ADP + D-Fructose 1,6-bisphosphate (R00756, EC 2.7.1.11). Catalysed by 6-phosphofructokinase 1: pfkA (V2W31_16960).
(4) D-Fructose 1,6-bisphosphate <=> D-Glyceraldehyde 3-phosphate. D-Fructose 1,6-bisphosphate <=> Glycerone phosphate + D-Glyceraldehyde 3-phosphate (R01068, EC 4.1.2.13). Catalysed by fructose-bisphosphate aldolase, class II: fdaB (V2W31_22180).

## Reaction sequence 12
(1) 3-Phospho-D-glycerate <=> 3-Phosphonooxypyruvate. 3-Phospho-D-glycerate + NAD+ <=> 3-Phosphonooxypyruvate + NADH + H+ (R01513, EC 1.1.1.95). Catalysed by D-3-phosphoglycerate dehydrogenase / 2-oxoglutarate reductase: V2W31_20135.
(2) 3-Phosphonooxypyruvate <=> O-Phospho-L-serine. O-Phospho-L-serine + 2-Oxoglutarate <=> 3-Phosphonooxypyruvate + L-Glutamate (R04173, EC 2.6.1.52). Catalysed by phosphoserine aminotransferase: serC (V2W31_20140).
(3) O-Phospho-L-serine => L-Serine. O-Phospho-L-serine + H2O <=> L-Serine + Orthophosphate (R00582, EC 3.1.3.3). Catalysed by phosphoserine phosphatase: V2W31_12460.

## Reaction sequence 13
(1) Oxaloacetate + Acetyl-CoA => Citrate. Citrate + CoA <=> Acetyl-CoA + H2O + Oxaloacetate (R00351, EC 2.3.3.1, 2.3.3.5). Catalysed by citrate synthase: V2W31_11400; 2-methylcitrate synthase: citZ (V2W31_16935).
(2) Citrate => Isocitrate. Citrate <=> cis-Aconitate + H2O (R01325, EC 4.2.1.3). Catalysed by aconitate hydratase A / 2-methylisocitrate dehydratase: acnA (V2W31_12045). Then: Isocitrate <=> cis-Aconitate + H2O (R01900, EC 4.2.1.3). Catalysed by aconitate hydratase A / 2-methylisocitrate dehydratase: acnA. Alternatively: Citrate <=> Isocitrate (R01324, EC 4.2.1.3). Catalysed by aconitate hydratase A / 2-methylisocitrate dehydratase: acnA.
(3) Isocitrate => 2-Oxoglutarate. Isocitrate + NADP+ <=> Oxalosuccinate + NADPH + H+ (R01899, EC 1.1.1.42). Catalysed by isocitrate dehydrogenase: icd (V2W31_16930). Then: Oxalosuccinate <=> 2-Oxoglutarate + CO2 (R00268, EC 1.1.1.42). Catalysed by isocitrate dehydrogenase: icd. Alternatively: Isocitrate + NADP+ <=> 2-Oxoglutarate + CO2 + NADPH + H+ (R00267, EC 1.1.1.42). Catalysed by isocitrate dehydrogenase: icd.

## Reaction sequence 14
(1) L-Glutamate => L-Glutamyl 5-phosphate. ATP + L-Glutamate <=> ADP + L-Glutamyl 5-phosphate (R00239, EC 2.7.2.11). Catalysed by glutamate 5-kinase: proB (V2W31_12650).
(2) L-Glutamyl 5-phosphate => L-Glutamate 5-semialdehyde. L-Glutamate 5-semialdehyde + Orthophosphate + NADP+ <=> L-Glutamyl 5-phosphate + NADPH + H+ (R03313, EC 1.2.1.41). Catalysed by glutamate-5-semialdehyde dehydrogenase: V2W31_12645.
(3) L-Glutamate 5-semialdehyde => (S)-1-Pyrroline-5-carboxylate. L-Glutamate 5-semialdehyde <=> (S)-1-Pyrroline-5-carboxylate + H2O (R03314). Non-enzymatic.
(4) (S)-1-Pyrroline-5-carboxylate => L-Proline. L-Proline + NADP+ <=> (S)-1-Pyrroline-5-carboxylate + NADPH + H+ (R01251, EC 1.5.1.2). Catalysed by pyrroline-5-carboxylate reductase: proC (V2W31_06975), proC (V2W31_12655), proC (V2W31_14640).

## Reaction sequence 15
(1) Carbamoyl phosphate + L-Ornithine => L-Citrulline. Carbamoyl phosphate + L-Ornithine <=> Orthophosphate + L-Citrulline (R01398, EC 2.1.3.3). Catalysed by ornithine carbamoyltransferase: argF (V2W31_01870).
(2) L-Citrulline + L-Aspartate => N-(L-Arginino)succinate. ATP + L-Citrulline + L-Aspartate <=> AMP + Diphosphate + N-(L-Arginino)succinate (R01954, EC 6.3.4.5). Catalysed by argininosuccinate synthase: V2W31_17915.
(3) N-(L-Arginino)succinate => L-Arginine + Fumarate. N-(L-Arginino)succinate <=> Fumarate + L-Arginine (R01086, EC 4.3.2.1). Catalysed by argininosuccinate lyase: argH (V2W31_17910).

## Reaction sequence 16
(1) L-Serine => O-Acetyl-L-serine. L-Serine + Acetyl-CoA <=> O-Acetyl-L-serine + CoA (R00586, EC 2.3.1.30). Catalysed by serine O-acetyltransferase: cysE (V2W31_00625).
(2) O-Acetyl-L-serine + Hydrogen sulfide => L-Cysteine. O-Acetyl-L-serine + Hydrogen sulfide <=> L-Cysteine + Acetate (R00897, EC 2.5.1.47). Catalysed by cysteine synthase: cysK (V2W31_00455), cysK (V2W31_18245).

## Reaction sequence 17 (genes listed for only part of it)
(1) L-Aspartate => 4-Phospho-L-aspartate. Reaction R00480 (dapG, V2W31_16660, V2W31_19690), as in step 1 of reaction sequence 2.
(2) 4-Phospho-L-aspartate => L-Aspartate 4-semialdehyde. Reaction R02291 (asd), as in step 2 of reaction sequence 2.
(3) L-Aspartate 4-semialdehyde => (2S,4S)-4-Hydroxy-2,3,4,5-tetrahydrodipicolinate. Reaction R10147 (dapA), as in step 3 of reaction sequence 2.
(4) (2S,4S)-4-Hydroxy-2,3,4,5-tetrahydrodipicolinate => 2,3,4,5-Tetrahydrodipicolinate. Reaction R04198 (dapB), as in step 4 of reaction sequence 2. Alternatively: Reaction R04199 (dapB), as in step 4 of reaction sequence 2.
(5) 2,3,4,5-Tetrahydrodipicolinate => N-Succinyl-2-L-amino-6-oxoheptanedioate. Reaction R04365. No gene is listed for this step.
(6) N-Succinyl-2-L-amino-6-oxoheptanedioate => N-Succinyl-LL-2,6-diaminoheptanedioate. N-Succinyl-LL-2,6-diaminoheptanedioate + 2-Oxoglutarate <=> N-Succinyl-2-L-amino-6-oxoheptanedioate + L-Glutamate (R04475, EC 2.6.1.17). Catalysed by acetylornithine/N-succinyldiaminopimelate aminotransferase: V2W31_01855.
(7) N-Succinyl-LL-2,6-diaminoheptanedioate => LL-2,6-Diaminoheptanedioate. N-Succinyl-LL-2,6-diaminoheptanedioate + H2O <=> Succinate + LL-2,6-Diaminoheptanedioate (R02734, EC 3.5.1.18). Catalysed by succinyl-diaminopimelate desuccinylase: pepV (V2W31_18260).
(8) LL-2,6-Diaminoheptanedioate => meso-2,6-Diaminoheptanedioate. Reaction R02735 (dapF), as in step 8 of reaction sequence 2.
(9) meso-2,6-Diaminoheptanedioate => L-Lysine. Reaction R00451 (lysA), as in step 9 of reaction sequence 2.

## Reaction sequence 18
(1) Chorismate <=> Prephenate (R01715, EC 5.4.99.5). Catalysed by chorismate mutase: aroH (V2W31_14105); chorismate mutase: V2W31_16085; 3-deoxy-7-phosphoheptulonate synthase / chorismate mutase: V2W31_18095.
(2) Prephenate => Phenylpyruvate. Prephenate <=> Phenylpyruvate + H2O + CO2 (R01373, EC 4.2.1.51). Catalysed by prephenate dehydratase: pheA (V2W31_16080).
(3) Phenylpyruvate => L-Phenylalanine. L-Phenylalanine + 2-Oxoglutarate <=> Phenylpyruvate + L-Glutamate (R00694, EC 2.6.1.1, 2.6.1.9). Catalysed by aspartate aminotransferase: V2W31_13960; histidinol-phosphate aminotransferase: hisC.

## Reaction sequence 19
(1) Chorismate => Prephenate. Reaction R01715 (aroH, V2W31_16085, V2W31_18095), as in step 1 of reaction sequence 18.
(2) Prephenate => 3-(4-Hydroxyphenyl)pyruvate. Prephenate + NAD+ <=> 3-(4-Hydroxyphenyl)pyruvate + CO2 + NADH + H+ (R01728, EC 1.3.1.12). Catalysed by prephenate dehydrogenase: V2W31_14095.
(3) 3-(4-Hydroxyphenyl)pyruvate => L-Tyrosine. L-Tyrosine + 2-Oxoglutarate <=> 3-(4-Hydroxyphenyl)pyruvate + L-Glutamate (R00734, EC 2.6.1.1, 2.6.1.9). Catalysed by aspartate aminotransferase: V2W31_13960; histidinol-phosphate aminotransferase: hisC.

## Reaction sequence 20 (genes listed for only part of it)
(1) Pyruvate => (R)-2-Methylmalate. Reaction R07399. No gene is listed for this step.
(2) (R)-2-Methylmalate => 2-Methylmaleate. (R)-2-Methylmalate <=> 2-Methylmaleate + H2O (R03896, EC 4.2.1.35). Catalysed by 3-isopropylmalate/(R)-2-methylmalate dehydratase large subunit: leuC (V2W31_02445); 3-isopropylmalate/(R)-2-methylmalate dehydratase small subunit: leuD (V2W31_02450).
(3) 2-Methylmaleate => D-erythro-3-Methylmalate. 2-Methylmaleate + H2O <=> D-erythro-3-Methylmalate (R03898, EC 4.2.1.35). Catalysed by 3-isopropylmalate/(R)-2-methylmalate dehydratase large subunit: leuC; 3-isopropylmalate/(R)-2-methylmalate dehydratase small subunit: leuD.
(4) D-erythro-3-Methylmalate => 2-Oxobutanoate. 2-Oxobutanoate + CO2 + NADH + H+ <=> D-erythro-3-Methylmalate + NAD+ (R00994, EC 1.1.1.85). Catalysed by 3-isopropylmalate dehydrogenase: leuB (V2W31_02440).

## Further reactions
N-Acetyl-L-citrulline => L-Citrulline. N-Acetyl-L-citrulline + H2O <=> Acetate + L-Citrulline (R09107, EC 3.5.1.16). Catalysed by acetylornithine deacetylase: V2W31_13550.
L-Threonine => 2-Oxobutanoate. L-Threonine <=> 2-Oxobutanoate + Ammonia (R00996, EC 4.3.1.19). Catalysed by threonine dehydratase: ilvA (V2W31_02455).
L-Arginine => L-Ornithine + Urea. L-Arginine + H2O <=> L-Ornithine + Urea (R00551, EC 3.5.3.1). Catalysed by arginase: rocF (V2W31_01010).
O-Phospho-L-homoserine => L-Threonine. O-Phospho-L-homoserine + H2O <=> L-Threonine + Orthophosphate (R01466, EC 4.2.3.1). Catalysed by threonine synthase: thrC (V2W31_02465).
L-Arogenate => L-Phenylalanine. L-Arogenate <=> L-Phenylalanine + H2O + CO2 (R00691, EC 4.2.1.51). Catalysed by prephenate dehydratase: pheA.
D-Ribose 5-phosphate => 5-Phospho-alpha-D-ribose 1-diphosphate. ATP + D-Ribose 5-phosphate <=> AMP + 5-Phospho-alpha-D-ribose 1-diphosphate (R01049, EC 2.7.6.1). Catalysed by ribose-phosphate pyrophosphokinase: V2W31_00330.
Pyruvate => Oxaloacetate. ATP + Pyruvate + HCO3- <=> ADP + Orthophosphate + Oxaloacetate (R00344, EC 6.4.1.1). Catalysed by pyruvate carboxylase: pyc (V2W31_09220).
3-Methyl-2-oxobutanoic acid => alpha-Isopropylmalate. alpha-Isopropylmalate + CoA <=> Acetyl-CoA + 3-Methyl-2-oxobutanoic acid + H2O (R01213, EC 2.3.3.13). Catalysed by 2-isopropylmalate synthase: V2W31_02435.
alpha-Isopropylmalate => (2R,3S)-3-Isopropylmalate. (2R,3S)-3-Isopropylmalate <=> alpha-Isopropylmalate (R10170, EC 4.2.1.33). Catalysed by 3-isopropylmalate/(R)-2-methylmalate dehydratase large subunit: leuC; 3-isopropylmalate/(R)-2-methylmalate dehydratase small subunit: leuD.
(2R,3S)-3-Isopropylmalate => 4-Methyl-2-oxopentanoate. (2R,3S)-3-Isopropylmalate + NAD+ <=> 4-Methyl-2-oxopentanoate + CO2 + NADH + H+ (R10052, EC 1.1.1.85). Catalysed by 3-isopropylmalate dehydrogenase: leuB.
L-Aspartate <=> Oxaloacetate. L-Aspartate + 2-Oxoglutarate <=> Oxaloacetate + L-Glutamate (R00355, EC 2.6.1.1). Catalysed by aspartate aminotransferase: V2W31_13960.
L-Aspartate => L-Asparagine. ATP + L-Aspartate + L-Glutamine + H2O <=> AMP + Diphosphate + L-Asparagine + L-Glutamate (R00578, EC 6.3.5.4). Catalysed by asparagine synthase (glutamine-hydrolysing): asnB (V2W31_08030).
L-Glutamate => L-Glutamine. ATP + L-Glutamate + Ammonia <=> ADP + Orthophosphate + L-Glutamine (R00253, EC 6.3.1.2). Catalysed by glutamine synthetase: glnA (V2W31_10485).
L-Glutamine => L-Glutamate. 2 L-Glutamate + NADP+ <=> L-Glutamine + 2-Oxoglutarate + NADPH + H+ (R00114, EC 1.4.1.13). Catalysed by glutamate synthase (NADPH) small chain: V2W31_06270.
Glycine <=> L-Serine. 5,10-Methylenetetrahydrofolate + Glycine + H2O <=> Tetrahydrofolate + L-Serine (R00945, EC 2.1.2.1). Catalysed by glycine hydroxymethyltransferase: glyA (V2W31_22085).
L-Serine => Pyruvate. L-Serine <=> Pyruvate + Ammonia (R00220, EC 4.3.1.17, 4.3.1.19). Catalysed by L-serine dehydratase: sdaAB (V2W31_09725), sdaAA (V2W31_09730); threonine dehydratase: ilvA.
(S)-1-Pyrroline-5-carboxylate => L-Proline. L-Proline + NAD+ <=> (S)-1-Pyrroline-5-carboxylate + NADH + H+ (R01248, EC 1.5.1.2). Catalysed by pyrroline-5-carboxylate reductase: proC.
O-Phospho-L-serine => L-Cysteine. O-Phospho-L-serine + Hydrogen sulfide <=> L-Cysteine + Orthophosphate (R07274, EC 2.5.1.47). Catalysed by cysteine synthase: cysK.
L-Phenylalanine => L-Tyrosine. Tetrahydrobiopterin + L-Phenylalanine + Oxygen <=> Dihydrobiopterin + L-Tyrosine + H2O (R01795, EC 1.14.16.1). Catalysed by phenylalanine-4-hydroxylase: V2W31_10825.
L-Histidinol => L-Histidine. L-Histidinol + 2 NAD+ + H2O <=> L-Histidine + 2 NADH + 2 H+ (R01158, EC 1.1.1.23). Catalysed by histidinol dehydrogenase: hisD.
L-Leucine <=> 4-Methyl-2-oxopentanoate. L-Leucine + 2-Oxoglutarate <=> 4-Methyl-2-oxopentanoate + L-Glutamate (R01090, EC 2.6.1.42). Catalysed by branched-chain amino acid aminotransferase: ilvE.

Name of this pathway: Biosynthesis of amino acids - Rossellomorea sp. y25
KEGG pathway ross01230
Class: Pathway map

## Modules complete in this genome
Valine/isoleucine biosynthesis, pyruvate => valine / 2-oxobutanoate => isoleucine (M00019)
Serine biosynthesis, glycerate-3P => serine (M00020)
Cysteine biosynthesis, serine => cysteine (M00021)
Shikimate pathway, phosphoenolpyruvate + erythrose-4P => chorismate (M00022)
Tryptophan biosynthesis, chorismate => tryptophan (M00023)
Histidine biosynthesis, PRPP => histidine (M00026)
Ornithine biosynthesis, glutamate => ornithine (M00028)
Formaldehyde assimilation, ribulose monophosphate pathway (M00345)
Citrate cycle, first carbon oxidation, oxaloacetate => 2-oxoglutarate (M00010)
Glycolysis, core module involving three-carbon compounds (M00002)
PRPP biosynthesis, ribose-5P => PRPP (M00005)
Lysine biosynthesis, acetyl-DAP pathway, aspartate => lysine (M00525)
Pentose phosphate pathway, non-oxidative phase, fructose-6P => ribose-5P (M00007)
Proline biosynthesis, glutamate => proline (M00015)
Methionine biosynthesis, aspartate => homoserine => methionine (M00017)
Threonine biosynthesis, aspartate => homoserine => threonine (M00018)
Isoleucine biosynthesis, threonine => 2-oxobutanoate => isoleucine (M00570)
Leucine biosynthesis, 2-oxoisovalerate => 2-oxoisocaproate (M00432)
Cysteine biosynthesis, methionine => cysteine (M00609)
Arginine biosynthesis, ornithine => arginine (M00844)
